AGORA 1.03 Prevotella intermedia 17: genome-scale metabolic model of Prevotella intermedia 17
AGORA reconstructs the metabolism of human gut microbes semi-automatically (Magnusdottir et al. 2017, PMID 27893703).

The model has 993 reactions, 916 metabolites and 498 genes. Metabolites by compartment: cytosol 815, extracellular space 101.

Subsystems (reactions, genes):
- Fatty acid synthesis: 113, 7
- Exchange/demand reaction: 110, 108
- Transport, extracellular: 100, 23
- Glycerophospholipid metabolism: 91, 11
- Nucleotide interconversion: 65, 30
- Folate metabolism: 30, 21
- Lipopolysaccharide biosynthesis: 30, 11
- Cell wall biosynthesis: 28, 16
- Glycolysis/gluconeogenesis: 24, 26
- NAD metabolism: 20, 16
- Ubiquinone and other terpenoid-quinone biosynthesis: 19, 9
- Peptide metabolism: 18, 3
- Vitamin B2 metabolism: 15, 15
- Terpenoid backbone biosynthesis: 15, 10
- Arginine and proline metabolism: 14, 8
- Vitamin B12 metabolism: 14, 7
- Pyrimidine synthesis: 14, 16
- Citric acid cycle: 14, 21
- Starch and sucrose metabolism: 13, 5
- Glycine, serine, alanine, and threonine metabolism: 13, 17
- Pyrimidine catabolism: 12, 10
- Purine synthesis: 11, 9
- Fructose and mannose metabolism: 11, 13
- CoA synthesis: 10, 9
- Purine catabolism: 10, 10
- Pentose phosphate pathway: 10, 11
- Glutamate metabolism: 9, 6
- Aminosugar metabolism: 9, 9
- Tryptophan metabolism: 9, 4
- Valine, leucine, and isoleucine metabolism: 9, 2
- Propanoate metabolism: 8, 9
- Phenylalanine metabolism: 8, 8
- Lysine metabolism: 7, 1
- Pyruvate metabolism: 7, 9
- Methionine and cysteine metabolism: 7, 4
- Thiamine metabolism: 7, 9
- Reactions with no subsystem: 7, 22
- Pentose and glucuronate interconversions: 6, 6
- Vitamin B6 metabolism: 6, 6
- Galactose metabolism: 6, 5
- Heme synthesis: 5, 0
- Histidine metabolism: 5, 4
- Nucleotide salvage pathway: 4, 3
- Alanine and aspartate metabolism: 4, 4
- Cholesterol metabolism: 4, 3
- Urea cycle: 4, 1
- Plant polysaccharide degradation: 4, 2
- Fatty acid oxidation: 3, 4
- Ascorbate and aldarate metabolism: 2, 3
- Aminobenzoate degradation: 2, 2
- beta-Alanine metabolism: 2, 2
- Glutathione metabolism: 2, 4
- Biotin metabolism: 2, 2
- Nucleotide sugar metabolism: 2, 3
- tRNA Charging: 2, 1
- Miscellaneous: 2, 0
- Nitrogen metabolism: 2, 2
- Glyoxylate and dicarboxylate metabolism: 2, 4
- Others: 2, 2
- Butanoate metabolism: 1, 1
- C5-Branched dibasic acid metabolism: 1, 0
- Tetrahydrobiopterin metabolism: 1, 1
- Squalene and cholesterol synthesis: 1, 1
- Inositol phosphate metabolism: 1, 1
- Oxidative phosphorylation: 1, 0
- ROS detoxification: 1, 2
- Sulfur metabolism: 1, 1
- Unassigned: 1, 1

Biomass reaction biomass296: 0.0030965 10-Formyltetrahydrofolate + 0.0030965 2-Demethylmenaquinone 8 + 0.0030965 5-Methyltetrahydrofolate + 0.0030965 acyl carrier protein + 0.025011 Peptidoglycan polymer (n subunits) + 0.0030965 Adenosylcobalamin + 0.42793 L-alanine + 0.0030965 S-Adenosyl-L-methionine + 0.2467 L-argininium(1+) + 0.20083 L-asparagine + 0.20083 L-aspartate(1-) + 40.1102 ATP + 0.0030965 calcium(2+) + 0.0030965 Chloride + 0.010648 cardiolipin (tetraoctadecanoyl, n-C18:0) + 0.010648 cardiolipin (14-methyl-hexadecanoyl, anteiso-C17) + 0.010648 cardiolipin (15-methyl-hexadecanoyl, iso-C17) + 0.0030965 Coenzyme A + 0.0030965 Co2+ + 0.025011 core oligosaccharide lipid A + 0.084104 CTP + 0.0030965 Cu2+ + 0.076146 L-cysteine + 0.018112 dATP + 0.013932 dCTP + 0.013932 dGTP + DNA replication + 0.018112 dTTP + 0.0030965 Flavin adenine dinucleotide oxidized + 0.0030965 Fe2+ + 0.0030965 Fe3+ + 0.21909 L-glutamine + 0.21909 L-glutamate(1-) + 0.50987 Glycine + 0.0030965 Reduced glutathione + 0.13541 GTP + 35.5403 Water + 0.079264 L-histidine + 0.2418 L-isoleucine + 0.0030965 potassium + 0.37539 L-leucine + 0.28544 L-lysinium(1+) + 0.1278 L-methionine + 0.0030965 magnesium + 0.0030965 Mn2+ + 0.0030965 Menaquinone 8 + 0.0030965 Nicotinamide adenine dinucleotide + 0.0030965 Nicotinamide adenine dinucleotide phosphate + 0.010648 phosphatidylethanolamine (dioctadecanoyl, n-C18:0) + 0.010648 Phosphatidylethanolamine (14-methyl-hexadecanoyl, anteiso-C17) + 0.010648 Phosphatidylethanolamine (15-methyl-hexadecanoyl, iso-C17) + 0.010648 Phosphatidylglycerol (dioctadecanoyl, n-C18:0) + 0.010648 Phosphatidylglycerol (14-methyl-hexadecanoyl, anteiso-C17) + 0.010648 Phosphatidylglycerol (15-methyl-hexadecanoyl, iso-C17) + 0.15452 L-phenylalanine + 0.0030965 Protoheme + 0.18435 L-proline + Protein biosynthesis + 0.0030965 Putrescine + 0.0030965 Pyridoxal 5-phosphate + 0.0030965 Ubiquinone-8 + 0.0030965 Riboflavin + RNA transcription + 0.17946 L-serine + 0.0030965 Siroheme + 0.0030965 sulfate + 0.0030965 Spermidine + 0.0030965 5,6,7,8-Tetrahydrofolate + 0.0030965 Thiamine diphosphate + 0.21107 L-threonine + 0.047202 L-tryptophan + 0.12068 L-tyrosine + 0.025011 Undecaprenyl diphosphate + 0.090832 UTP + 0.35223 L-valine + 0.0030965 Zinc => 0.025011 Peptidoglycan polymer (n-1 subunits) + 40 ADP + 0.0030965 apoprotein + Produced biomass + 0.0030965 Cobinamide + 0.0030965 5,6-Dimethylbenzimidazole + 40 proton + 39.9969 hydrogenphosphate + 0.48461 Diphosphate